One subsystem of SRR9206279.asm1 (Gibbons-Lab/2021_microbiome_course_data), a genome-scale metabolic model of an organism or community that the file does not name: 20 reactions and 8 genes.
The model file names no subsystems; reactions are grouped by the subsystem or pathway that their identifiers have in BiGG, VMH, KEGG or MetaCyc, so a group may be only a fragment of its pathway.

1. DATP:cytidine 5'-phosphotransferase, EC 2.7.1.48
   Cytidine + DATP => CMP + DADP + H+  (cytosol)
   Genes: k141_16_19

2. DATP:uridine 5'-phosphotransferase, EC 2.7.1.48
   DATP + Uridine => DADP + H+ + UMP  (cytosol)
   Genes: k141_16_19

3. DCMP deaminase, EC 3.5.4.12
   DCMP + H2O + H+ => DUMP + Ammonium  (cytosol)
   Genes: k141_20_140 or k141_37_74

4. DGTP:cytidine 5'-phosphotransferase, EC 2.7.1.48
   Cytidine + DGTP => CMP + DGDP + H+  (cytosol)
   Genes: k141_16_19

5. DGTP:uridine 5'-phosphotransferase, EC 2.7.1.48
   DGTP + Uridine => DGDP + H+ + UMP  (cytosol)
   Genes: k141_16_19

6. Dihydropyrimidinase, EC 3.5.2.2
   5,6-dihydrouracil + H2O => N-Carbamoyl-beta-alanine + H+  (cytosol)
   Genes: k141_17_203

7. Beta-ureidopropionase, EC 3.5.1.6
   N-Carbamoyl-beta-alanine + H2O + 2 H+ => Beta-Alanine + CO2 + Ammonium  (cytosol)
   Genes: k141_7_7

8. DTTP:cytidine 5'-phosphotransferase, EC 2.7.1.48
   Cytidine + DTTP => CMP + DTDP + H+  (cytosol)
   Genes: k141_16_19

9. DTTP:uridine 5'-phosphotransferase, EC 2.7.1.48
   DTTP + Uridine => DTDP + H+ + UMP  (cytosol)
   Genes: k141_16_19

10. RNTR3_2
   CTP + Reduced FMN => DCTP + FMN C17H19N4O9P + H2O  (cytosol)
   Genes: k141_27_217

11. DCTP:cytidine 5'-phosphotransferase, EC 2.7.1.48
   Cytidine + DCTP => CMP + DCDP + H+  (cytosol)
   Genes: k141_16_19

12. DCTP:uridine 5'-phosphotransferase, EC 2.7.1.48
   DCTP + Uridine => DCDP + H+ + UMP  (cytosol)
   Genes: k141_16_19

13. RNTR4_2
   Reduced FMN + UTP => DUTP + FMN C17H19N4O9P + H2O  (cytosol)
   Genes: k141_27_217

14. DUTP:cytidine 5'-phosphotransferase, EC 2.7.1.48
   Cytidine + DUTP <=> CMP + DUDP + H+  (cytosol)
   Genes: k141_16_19

15. DUTP:uridine 5'-phosphotransferase, EC 2.7.1.48
   DUTP + Uridine => DUDP + H+ + UMP  (cytosol)
   Genes: k141_16_19

16. UTP:cytidine 5'-phosphotransferase, EC 2.7.1.48
   Cytidine + UTP => CMP + H+ + UDP  (cytosol)
   Genes: k141_16_19

17. UTP:uridine 5'-phosphotransferase, EC 2.7.1.48
   Uridine + UTP => H+ + UDP + UMP  (cytosol)
   Genes: k141_16_19

18. ITP:cytidine 5'-phosphotransferase, EC 2.7.1.48
   Cytidine + ITP => CMP + H+ + IDP  (cytosol)
   Genes: k141_16_19 or k141_17_269

19. Pyruvate kinase(5), EC 2.7.1.40
   H+ + IDP + Phosphoenolpyruvate => ITP + Pyruvate  (cytosol)
   Genes: k141_16_128

20. Uridine kinase (ITP:Uridine), EC 2.7.1.48
   ITP + Uridine => H+ + IDP + UMP  (cytosol)
   Genes: k141_16_19 or k141_17_269

Genes: k141_7_7, k141_16_19, k141_20_140, k141_37_74, k141_17_203, k141_17_269, k141_16_128, k141_27_217

Subsystem: Pyrimidine metabolism